One subsystem of BiGGr 562_16323, a genome-scale metabolic model of Escherichia coli (genome 562.16323): 7 reactions and 10 genes.
The model file names no subsystems; reactions are grouped by the subsystem or pathway that their identifiers have in BiGG, VMH, KEGG or MetaCyc, so a group may be only a fragment of its pathway.

- isocitrate(3-) => glyoxylate + succinate(2-) in the cytosol. Isocitrate lyase (EC 4.1.3.1), encoded by BPCIENNM_04866.
- acetyl-CoA(4-) + glyoxylate + H2O => coenzyme A(4-) + hydron + (S)-malate(2-) in the cytosol. malate synthase (EC 2.3.3.9), encoded by BPCIENNM_04867 or BPCIENNM_00928.
- (S)-malate(2-) + NAD(1-) => CO2 + NADH(2-) + pyruvate in the cytosol. malic enzyme (NAD) (EC 1.1.1.38, 1.1.1.39), encoded by BPCIENNM_02666.
- (S)-malate(2-) + NADP(3-) => CO2 + NADPH(4-) + pyruvate in the cytosol. malic enzyme (NADP) (EC 1.1.1.40), encoded by BPCIENNM_01558.
- H2O + triphosphate(4-) => hydron + phosphate + diphosphate(3-) in the cytosol. inorganic triphosphatase (EC 3.6.1.25), encoded by BPCIENNM_01512 or BPCIENNM_01241 or BPCIENNM_00849.
- ATP(4-) + oxaloacetate(2-) => ADP(3-) + CO2 + phosphonatoenolpyruvate in the cytosol. phosphoenolpyruvate carboxykinase (EC 4.1.1.49), encoded by BPCIENNM_00472.
- CO2 + H2O + phosphonatoenolpyruvate => hydron + oxaloacetate(2-) + phosphate in the cytosol. phosphoenolpyruvate carboxylase (EC 4.1.1.31), encoded by BPCIENNM_04926.

Genes: BPCIENNM_00472, BPCIENNM_02666, BPCIENNM_04866, BPCIENNM_04926, BPCIENNM_04867, BPCIENNM_00928, BPCIENNM_01558, BPCIENNM_01512, BPCIENNM_01241, BPCIENNM_00849

Subsystem: Anaplerotic Reactions